# Cardiolipin Biosynthesis CL(18:2(9Z,12Z)/20:5(5Z,8Z,11Z,14Z,17Z)/18:4(6Z,9Z,12Z,15Z)/18:0) (SMP0218386)

Organism: Homo sapiens
Category: Metabolite Pathway / Metabolic

## Description
Cardiolipin (CL) is an important component of the inner mitochondrial membrane where it constitutes about 20% of the total lipid composition. It is essential for the optimal function of numerous enzymes that are involved in mitochondrial energy metabolism (Wikipedia). Cardiolipin biosynthesis occurs mainly in the mitochondria, but there also exists an alternative synthesis route for CDP-diacylglycerol that takes place in the endoplasmic reticulum. This second route may supplement this pathway. All membrane-localized enzymes are coloured dark green in the image. First, dihydroxyacetone phosphate (or glycerone phosphate) from glycolysis is used by the cytosolic enzyme glycerol-3-phosphate dehydrogenase [NAD(+)] to synthesize sn-glycerol 3-phosphate. Second, the mitochondrial outer membrane enzyme glycerol-3-phosphate acyltransferase esterifies an acyl-group to the sn-1 position of sn-glycerol 3-phosphate to form 1-acyl-sn-glycerol 3-phosphate (lysophosphatidic acid or LPA). Third, the enzyme 1-acyl-sn-glycerol-3-phosphate acyltransferase converts LPA into phosphatidic acid (PA or 1,2-diacyl-sn-glycerol 3-phosphate) by esterifying an acyl-group to the sn-2 position of the glycerol backbone. PA is then transferred to the inner mitochondrial membrane to continue cardiolipin synthesis. Fourth, magnesium-dependent phosphatidate cytidylyltransferase catalyzes the conversion of PA into CDP-diacylglycerol. Fifth, CDP-diacylglycerol--glycerol-3-phosphate 3-phosphatidyltransferase synthesizes phosphatidylglycerophosphate (PGP). Sixth, phosphatidylglycerophosphatase and protein-tyrosine phosphatase dephosphorylates PGP to form phosphatidylglycerol (PG). Last, cardiolipin synthase catalyzes the synthesis of cardiolipin by transferring a phosphatidyl group from a second CDP-diacylglycerol to PG. It requires a divalent metal cation cofactor.

## References
PMID 16678169, PMID 21173190, PMID 22409430, PMID 16460752, PMID 24549054, PMID 7772607, PMID 14702039, PMID 17974005